Biosynthesis of secondary metabolites - Sulfurisphaera javensis
KEGG pathway sjv01110
Organism: Sulfurisphaera javensis (Prokaryotes > Archaea > Thermoproteota > Sulfurisphaera)
Genes are placed on KEGG's reference pathway by orthology. The organism may not use every step.
Only part of this genome's gene assignments is listed here.
Class: Pathway map

C5 isoprenoid biosynthesis, mevalonate pathway (module M00095, complete in this genome):
Step 1: Acetyl-CoA <=> Acetoacetyl-CoA. 2 Acetyl-CoA <=> CoA + Acetoacetyl-CoA (R00238, EC 2.3.1.9). Catalysed by acetyl-CoA C-acetyltransferase: SJAV_02430, SJAV_02440, SJAV_07850, SJAV_10420, SJAV_10600, SJAV_15240, SJAV_23120.
Step 2: Acetoacetyl-CoA + Acetyl-CoA <=> (S)-3-Hydroxy-3-methylglutaryl-CoA. Reaction R01978.
Step 3: (S)-3-Hydroxy-3-methylglutaryl-CoA <=> (R)-Mevalonate. (R)-Mevalonate + CoA + 2 NADP+ <=> (S)-3-Hydroxy-3-methylglutaryl-CoA + 2 NADPH + 2 H+ (R02082, EC 1.1.1.34). Catalysed by hydroxymethylglutaryl-CoA reductase (NADPH): hmgA (SJAV_23140).
Step 4: (R)-Mevalonate <=> (R)-5-Phosphomevalonate. ATP + (R)-Mevalonate <=> ADP + (R)-5-Phosphomevalonate (R02245, EC 2.7.1.36). Catalysed by mevalonate kinase: mvk (SJAV_05290).
Step 5: (R)-5-Phosphomevalonate <=> (R)-5-Diphosphomevalonate. Reaction R03245.
Step 6: (R)-5-Diphosphomevalonate <=> Isopentenyl diphosphate. ATP + (R)-5-Diphosphomevalonate <=> ADP + Orthophosphate + Isopentenyl diphosphate + CO2 (R01121, EC 4.1.1.33). Catalysed by diphosphomevalonate decarboxylase: mvaD (SJAV_20550).
Step 7: Isopentenyl diphosphate <=> Dimethylallyl diphosphate (R01123, EC 5.3.3.2). Catalysed by isopentenyl-diphosphate Delta-isomerase: fni (SJAV_04080).

Tryptophan biosynthesis, chorismate => tryptophan (module M00023, complete in this genome):
Step 1: Chorismate <=> Anthranilate. Chorismate + Ammonia <=> Anthranilate + Pyruvate + H2O (R00985, EC 4.1.3.27). Catalysed by anthranilate synthase component I: SJAV_22300. Alternatively: Chorismate + L-Glutamine <=> Anthranilate + Pyruvate + L-Glutamate (R00986, EC 4.1.3.27). Catalysed by anthranilate synthase component I: SJAV_22300.
Step 2: Anthranilate <=> N-(5-Phospho-D-ribosyl)anthranilate. Reaction R01073.
Step 3: N-(5-Phospho-D-ribosyl)anthranilate <=> 1-(2-Carboxyphenylamino)-1-deoxy-D-ribulose 5-phosphate. Reaction R03509.
Step 4: 1-(2-Carboxyphenylamino)-1-deoxy-D-ribulose 5-phosphate <=> Indoleglycerol phosphate. 1-(2-Carboxyphenylamino)-1-deoxy-D-ribulose 5-phosphate <=> Indoleglycerol phosphate + CO2 + H2O (R03508, EC 4.1.1.48). Catalysed by indole-3-glycerol phosphate synthase: trpC (SJAV_22280).
Step 5: Indoleglycerol phosphate <=> L-Tryptophan. L-Serine + Indoleglycerol phosphate <=> L-Tryptophan + D-Glyceraldehyde 3-phosphate + H2O (R02722, EC 4.2.1.20). Catalysed by tryptophan synthase alpha chain: trpA (SJAV_22330).

C10-C20 isoprenoid biosynthesis, bacteria (module M00364, complete in this genome):
Step 1: Dimethylallyl diphosphate + Isopentenyl diphosphate <=> Geranyl diphosphate. Dimethylallyl diphosphate + Isopentenyl diphosphate <=> Diphosphate + Geranyl diphosphate (R01658, EC 2.5.1.1). Catalysed by geranylgeranyl diphosphate synthase, type I: gds (SJAV_04070).
Step 2: Geranyl diphosphate + Isopentenyl diphosphate <=> trans,trans-Farnesyl diphosphate. Geranyl diphosphate + Isopentenyl diphosphate <=> Diphosphate + trans,trans-Farnesyl diphosphate (R02003, EC 2.5.1.10). Catalysed by geranylgeranyl diphosphate synthase, type I: gds.
Step 3: trans,trans-Farnesyl diphosphate + Isopentenyl diphosphate <=> Geranylgeranyl diphosphate. trans,trans-Farnesyl diphosphate + Isopentenyl diphosphate <=> Diphosphate + Geranylgeranyl diphosphate (R02061, EC 2.5.1.29). Catalysed by geranylgeranyl diphosphate synthase, type I: gds.

Leucine biosynthesis, 2-oxoisovalerate => 2-oxoisocaproate (module M00432, complete in this genome):
Step 1: 3-Methyl-2-oxobutanoic acid + Acetyl-CoA <=> alpha-Isopropylmalate. alpha-Isopropylmalate + CoA <=> Acetyl-CoA + 3-Methyl-2-oxobutanoic acid + H2O (R01213, EC 2.3.3.13). Catalysed by 2-isopropylmalate synthase: cimA (SJAV_05430), SJAV_15500, lysS_2 (SJAV_23070).
Step 2: alpha-Isopropylmalate <=> (2R,3S)-3-Isopropylmalate. Reaction R03968 then R04001.
Step 3: (2R,3S)-3-Isopropylmalate => 4-Methyl-2-oxopentanoate. (2R,3S)-3-Isopropylmalate + NAD+ <=> (2S)-2-Isopropyl-3-oxosuccinate + NADH + H+ (R04426, EC 1.1.1.85). Catalysed by 3-isopropylmalate dehydrogenase: leuB (SJAV_14350). Then: 4-Methyl-2-oxopentanoate + CO2 <=> (2S)-2-Isopropyl-3-oxosuccinate (R01652). Non-enzymatic.

Histidine biosynthesis, PRPP => histidine (module M00026, partly present):
Step 1: 5-Phospho-alpha-D-ribose 1-diphosphate <=> 1-(5-Phospho-D-ribosyl)-ATP. 1-(5-Phospho-D-ribosyl)-ATP + Diphosphate <=> ATP + 5-Phospho-alpha-D-ribose 1-diphosphate (R01071, EC 2.4.2.17). Catalysed by ATP phosphoribosyltransferase: hisG (SJAV_24300).
Step 2: 1-(5-Phospho-D-ribosyl)-ATP <=> Phosphoribosyl-AMP. 1-(5-Phospho-D-ribosyl)-ATP + H2O <=> Phosphoribosyl-AMP + Diphosphate (R04035, EC 3.6.1.31). Catalysed by phosphoribosyl-ATP pyrophosphohydrolase: hisE (SJAV_24350).
Step 3: Phosphoribosyl-AMP <=> 5-(5-Phospho-D-ribosylaminoformimino)-1-(5-phosphoribosyl)-imidazole-4-carboxamide. Phosphoribosyl-AMP + H2O <=> 5-(5-Phospho-D-ribosylaminoformimino)-1-(5-phosphoribosyl)-imidazole-4-carboxamide (R04037, EC 3.5.4.19). Catalysed by phosphoribosyl-AMP cyclohydrolase: hisI (SJAV_24370).
Step 4: 5-(5-Phospho-D-ribosylaminoformimino)-1-(5-phosphoribosyl)-imidazole-4-carboxamide <=> N-(5'-Phospho-D-1'-ribulosylformimino)-5-amino-1-(5''-phospho-D-ribosyl)-4-imidazolecarboxamide (R04640, EC 5.3.1.16). Catalysed by phosphoribosylformimino-5-aminoimidazole carboxamide ribotide isomerase: hisA (SJAV_24310).
Step 5: N-(5'-Phospho-D-1'-ribulosylformimino)-5-amino-1-(5''-phospho-D-ribosyl)-4-imidazolecarboxamide <=> D-erythro-1-(Imidazol-4-yl)glycerol 3-phosphate. N-(5'-Phospho-D-1'-ribulosylformimino)-5-amino-1-(5''-phospho-D-ribosyl)-4-imidazolecarboxamide + L-Glutamine <=> D-erythro-1-(Imidazol-4-yl)glycerol 3-phosphate + 1-(5'-Phosphoribosyl)-5-amino-4-imidazolecarboxamide + L-Glutamate (R04558, EC 4.3.2.10). Catalysed by imidazole glycerol-phosphate synthase subunit HisF: hisF (SJAV_24330); imidazole glycerol-phosphate synthase subunit HisH: hisH (SJAV_24360).
Step 6: D-erythro-1-(Imidazol-4-yl)glycerol 3-phosphate <=> 3-(Imidazol-4-yl)-2-oxopropyl phosphate. D-erythro-1-(Imidazol-4-yl)glycerol 3-phosphate <=> 3-(Imidazol-4-yl)-2-oxopropyl phosphate + H2O (R03457, EC 4.2.1.19). Catalysed by imidazoleglycerol-phosphate dehydratase: hisBd (SJAV_24320).
Step 7: 3-(Imidazol-4-yl)-2-oxopropyl phosphate <=> L-Histidinol phosphate. L-Histidinol phosphate + 2-Oxoglutarate <=> 3-(Imidazol-4-yl)-2-oxopropyl phosphate + L-Glutamate (R03243, EC 2.6.1.9). Catalysed by histidinol-phosphate aminotransferase: SJAV_11380, hisC (SJAV_24290).
Step 8: L-Histidinol phosphate <=> L-Histidinol. Reaction R03013.
Step 9: L-Histidinol <=> L-Histidinal. L-Histidinol + NAD+ <=> L-Histidinal + NADH + H+ (R03012, EC 1.1.1.23). Catalysed by histidinol dehydrogenase: hisD (SJAV_24340).
Step 10: L-Histidinal <=> L-Histidine. L-Histidinal + H2O + NAD+ <=> L-Histidine + NADH + H+ (R01163, EC 1.1.1.23). Catalysed by histidinol dehydrogenase: hisD.

Valine/isoleucine biosynthesis, pyruvate => valine / 2-oxobutanoate => isoleucine (module M00019, partly present):
Step 1: Pyruvate <=> (S)-2-Acetolactate. (S)-2-Acetolactate + CO2 <=> 2 Pyruvate (R00226, EC 2.2.1.6). Catalysed by acetolactate synthase I/II/III large subunit: SJAV_07550.
Step 2: (S)-2-Acetolactate <=> 3-Hydroxy-3-methyl-2-oxobutanoic acid (R05071, EC 1.1.1.86). Catalysed by ketol-acid reductoisomerase: ilvC_1 (SJAV_18610), ilvC_2 (SJAV_24140).
Step 3: 3-Hydroxy-3-methyl-2-oxobutanoic acid <=> (R)-2,3-Dihydroxy-3-methylbutanoate. (R)-2,3-Dihydroxy-3-methylbutanoate + NADP+ <=> 3-Hydroxy-3-methyl-2-oxobutanoic acid + NADPH + H+ (R04440, EC 1.1.1.86). Catalysed by ketol-acid reductoisomerase: ilvC_1, ilvC_2.
  Alternative to steps 2-3: (S)-2-Acetolactate => (R)-2,3-Dihydroxy-3-methylbutanoate. (R)-2,3-Dihydroxy-3-methylbutanoate + NADP+ <=> (S)-2-Acetolactate + NADPH + H+ (R04439, EC 1.1.1.86). Catalysed by ketol-acid reductoisomerase: ilvC_1, ilvC_2.
Step 4: (R)-2,3-Dihydroxy-3-methylbutanoate <=> 3-Methyl-2-oxobutanoic acid. (R)-2,3-Dihydroxy-3-methylbutanoate <=> 3-Methyl-2-oxobutanoic acid + H2O (R04441, EC 4.2.1.9). Catalysed by dihydroxy-acid dehydratase: ilvD (SJAV_05180).
Step 5: 3-Methyl-2-oxobutanoic acid <=> L-Valine. Reaction R01214.
Step 6: New starting compound: 2-Oxobutanoate <=> (S)-2-Aceto-2-hydroxybutanoate. Pyruvate + 2-Oxobutanoate <=> (S)-2-Aceto-2-hydroxybutanoate + CO2 (R08648, EC 2.2.1.6). Catalysed by acetolactate synthase I/II/III large subunit: SJAV_07550.
Step 7: (S)-2-Aceto-2-hydroxybutanoate <=> (R)-3-Hydroxy-3-methyl-2-oxopentanoate (R05069, EC 1.1.1.86). Catalysed by ketol-acid reductoisomerase: ilvC_1, ilvC_2.
Step 8: (R)-3-Hydroxy-3-methyl-2-oxopentanoate <=> (R)-2,3-Dihydroxy-3-methylpentanoate. (R)-2,3-Dihydroxy-3-methylpentanoate + NADP+ <=> (R)-3-Hydroxy-3-methyl-2-oxopentanoate + NADPH + H+ (R05068, EC 1.1.1.86). Catalysed by ketol-acid reductoisomerase: ilvC_1, ilvC_2.
Step 9: (R)-2,3-Dihydroxy-3-methylpentanoate <=> (S)-3-Methyl-2-oxopentanoic acid. (R)-2,3-Dihydroxy-3-methylpentanoate <=> (S)-3-Methyl-2-oxopentanoic acid + H2O (R05070, EC 4.2.1.9). Catalysed by dihydroxy-acid dehydratase: ilvD.
Step 10: (S)-3-Methyl-2-oxopentanoic acid <=> L-Isoleucine. Reaction R02199.

Shikimate pathway, phosphoenolpyruvate + erythrose-4P => chorismate (module M00022, partly present):
Step 1: Phosphoenolpyruvate + D-Erythrose 4-phosphate <=> 2-Dehydro-3-deoxy-D-arabino-heptonate 7-phosphate. Phosphoenolpyruvate + D-Erythrose 4-phosphate + H2O <=> 2-Dehydro-3-deoxy-D-arabino-heptonate 7-phosphate + Orthophosphate (R01826, EC 2.5.1.54). Catalysed by 3-deoxy-7-phosphoheptulonate synthase: aroF (SJAV_06140).
Step 2: 2-Dehydro-3-deoxy-D-arabino-heptonate 7-phosphate <=> 3-Dehydroquinate. 2-Dehydro-3-deoxy-D-arabino-heptonate 7-phosphate <=> 3-Dehydroquinate + Orthophosphate (R03083, EC 4.2.3.4). Catalysed by 3-dehydroquinate synthase: aroB (SJAV_06150).
Step 3: 3-Dehydroquinate <=> 3-Dehydroshikimate. Reaction R03084.
Step 4: 3-Dehydroshikimate <=> Shikimate. Reaction R02413.
Step 5: Shikimate <=> Shikimate 3-phosphate. ATP + Shikimate <=> ADP + Shikimate 3-phosphate (R02412, EC 2.7.1.71). Catalysed by shikimate kinase: SJAV_06180.
Step 6: Shikimate 3-phosphate <=> 5-O-(1-Carboxyvinyl)-3-phosphoshikimate. Phosphoenolpyruvate + Shikimate 3-phosphate <=> Orthophosphate + 5-O-(1-Carboxyvinyl)-3-phosphoshikimate (R03460, EC 2.5.1.19). Catalysed by 3-phosphoshikimate 1-carboxyvinyltransferase: aroA (SJAV_06190).
Step 7: 5-O-(1-Carboxyvinyl)-3-phosphoshikimate <=> Chorismate. 5-O-(1-Carboxyvinyl)-3-phosphoshikimate <=> Chorismate + Orthophosphate (R01714, EC 4.2.3.5). Catalysed by chorismate synthase: aroC (SJAV_06170).

Glyoxylate cycle (module M00012, partly present):
Step 1: Acetyl-CoA + Oxaloacetate <=> Citrate. Citrate + CoA <=> Acetyl-CoA + H2O + Oxaloacetate (R00351, EC 2.3.3.1). Catalysed by citrate synthase: gltA (SJAV_02370).
Step 2: Citrate <=> cis-Aconitate. Citrate <=> cis-Aconitate + H2O (R01325, EC 4.2.1.3). Catalysed by aconitate hydratase A / 2-methylisocitrate dehydratase: acnA (SJAV_18310).
Step 3: cis-Aconitate <=> Isocitrate. Isocitrate <=> cis-Aconitate + H2O (R01900, EC 4.2.1.3). Catalysed by aconitate hydratase A / 2-methylisocitrate dehydratase: acnA.
Step 4: Isocitrate <=> Glyoxylate. Reaction R00479.
Step 5: Acetyl-CoA + Glyoxylate => (S)-Malate. Reaction R00472 or R00473 then R10612.
Step 6: (S)-Malate <=> Oxaloacetate. (S)-Malate + NAD+ <=> Oxaloacetate + NADH + H+ (R00342, EC 1.1.1.37). Catalysed by malate dehydrogenase: SJAV_02330.

Siroheme biosynthesis, glutamyl-tRNA => siroheme (module M00846, partly present):
Step 1: L-Glutamyl-tRNA(Glu) <=> (S)-4-Amino-5-oxopentanoate. Reaction R04109.
Step 2: (S)-4-Amino-5-oxopentanoate <=> 5-Aminolevulinate. 5-Aminolevulinate <=> (S)-4-Amino-5-oxopentanoate (R02272, EC 5.4.3.8). Catalysed by glutamate-1-semialdehyde 2,1-aminomutase: hemL_1 (SJAV_11840), hemL_2 (SJAV_19670), hemL_3 (SJAV_19720).
Step 3: 5-Aminolevulinate <=> Porphobilinogen. 2 5-Aminolevulinate <=> Porphobilinogen + 2 H2O (R00036, EC 4.2.1.24). Catalysed by porphobilinogen synthase: hemB (SJAV_11830).
Step 4: Porphobilinogen <=> Hydroxymethylbilane. 4 Porphobilinogen + H2O <=> Hydroxymethylbilane + 4 Ammonia (R00084, EC 2.5.1.61). Catalysed by hydroxymethylbilane synthase: hemC (SJAV_11850).
Step 5: Hydroxymethylbilane <=> Uroporphyrinogen III. Reaction R03165.
Step 6: Uroporphyrinogen III <=> Precorrin 2. 2 S-Adenosyl-L-methionine + Uroporphyrinogen III <=> 2 S-Adenosyl-L-homocysteine + Precorrin 2 (R03194, EC 2.1.1.107). Catalysed by uroporphyrin-III C-methyltransferase: cobA (SJAV_15770).
Step 7: Precorrin 2 <=> Sirohydrochlorin. Reaction R03947.
Step 8: Sirohydrochlorin <=> Siroheme. Reaction R02864.

Ornithine-ammonia cycle (module M00978, partly present):
Step 1: Ammonia <=> L-Glutamine. ATP + L-Glutamate + Ammonia <=> ADP + Orthophosphate + L-Glutamine (R00253, EC 6.3.1.2). Catalysed by glutamine synthetase: SJAV_15840.
Step 2: L-Glutamine <=> Carbamoyl phosphate. 2 ATP + L-Glutamine + HCO3- + H2O <=> 2 ADP + Orthophosphate + L-Glutamate + Carbamoyl phosphate (R00575, EC 6.3.5.5). Catalysed by carbamoyl-phosphate synthase large subunit: carB (SJAV_24780); carbamoyl-phosphate synthase small subunit: carA (SJAV_24770).
Step 3: Carbamoyl phosphate <=> L-Citrulline. Carbamoyl phosphate + L-Ornithine <=> Orthophosphate + L-Citrulline (R01398, EC 2.1.3.3). Catalysed by ornithine carbamoyltransferase: argF (SJAV_22470).
Step 4: L-Citrulline <=> N-(L-Arginino)succinate. Reaction R01954.
Step 5: N-(L-Arginino)succinate <=> L-Arginine. N-(L-Arginino)succinate <=> Fumarate + L-Arginine (R01086, EC 4.3.2.1). Catalysed by argininosuccinate lyase: argH (SJAV_24760).
Step 6: L-Arginine <=> CO2 + Ammonia. Reaction R13308.

Further reactions:
  Glycolate + Oxygen <=> Glyoxylate + Hydrogen peroxide (R00475, EC 1.1.3.15). Catalysed by glycolate dehydrogenase FAD-linked subunit: SJAV_16670.
  Glycine <=> L-Serine. 5,10-Methylenetetrahydrofolate + Glycine + H2O <=> Tetrahydrofolate + L-Serine (R00945, EC 2.1.2.1). Catalysed by glycine hydroxymethyltransferase: SJAV_23150.
  Glycine <=> Ammonia. Glycine + Tetrahydrofolate + NAD+ <=> 5,10-Methylenetetrahydrofolate + Ammonia + CO2 + NADH + H+ (R01221, EC 1.4.1.27). Catalysed by glycine cleavage system P protein (glycine dehydrogenase) subunit 1: gcvPA (SJAV_22050); dihydrolipoyl dehydrogenase: SJAV_03280, SJAV_17070; glycine cleavage system T protein (aminomethyltransferase): gcvT (SJAV_22040).
  5-Amino-6-(1-D-ribitylamino)uracil + L-3,4-Dihydroxybutan-2-one 4-phosphate <=> 6,7-Dimethyl-8-(D-ribityl)lumazine. 5-Amino-6-(1-D-ribitylamino)uracil + L-3,4-Dihydroxybutan-2-one 4-phosphate <=> 6,7-Dimethyl-8-(D-ribityl)lumazine + 2 H2O + Orthophosphate (R04457, EC 2.5.1.78). Catalysed by 6,7-dimethyl-8-ribityllumazine synthase: ribH (SJAV_13860).
  6,7-Dimethyl-8-(D-ribityl)lumazine <=> Riboflavin. 2 6,7-Dimethyl-8-(D-ribityl)lumazine <=> Riboflavin + 5-Amino-6-(1-D-ribitylamino)uracil (R00066, EC 2.5.1.9). Catalysed by riboflavin synthase: ribC (SJAV_13850).
  4-Hydroxybenzoate + all-trans-Polyprenyl diphosphate <=> 4-Hydroxy-3-polyprenylbenzoate. all-trans-Polyprenyl diphosphate + 4-Hydroxybenzoate <=> 4-Hydroxy-3-polyprenylbenzoate + Diphosphate (R05000, EC 2.5.1.39). Catalysed by 4-hydroxybenzoate polyprenyltransferase: ubiA (SJAV_05440).
  D-Mannose 1-phosphate <=> GDP-mannose. GTP + D-Mannose 1-phosphate <=> Diphosphate + GDP-mannose (R00885, EC 2.7.7.13). Catalysed by mannose-1-phosphate guanylyltransferase: SJAV_06280.
  Indoleglycerol phosphate <=> Indole. Indoleglycerol phosphate <=> Indole + D-Glyceraldehyde 3-phosphate (R02340, EC 4.2.1.20). Catalysed by tryptophan synthase alpha chain: trpA.
  4-Phospho-L-aspartate <=> L-Aspartate 4-semialdehyde. L-Aspartate 4-semialdehyde + Orthophosphate + NADP+ <=> 4-Phospho-L-aspartate + NADPH + H+ (R02291, EC 1.2.1.11). Catalysed by aspartate-semialdehyde dehydrogenase: asd_2 (SJAV_22440).
  Starch <=> Maltodextrin. Starch + n H2O <=> (n+1) Maltodextrin (R11261, EC 3.2.1.68). Catalysed by isoamylase: glgX (SJAV_21070).
  1-alpha-D-[(1->4)-alpha-D-Glucosyl](n-1)-alpha-D-glucopyranoside <=> alpha,alpha-Trehalose. 1-alpha-D-[(1->4)-alpha-D-Glucosyl](n-1)-alpha-D-glucopyranoside + H2O <=> alpha,alpha-Trehalose + Maltodextrin (R11256, EC 3.2.1.141). Catalysed by maltooligosyltrehalose trehalohydrolase: treZ (SJAV_21080).
  3-Methyl-2-oxobutanoic acid <=> 2-Dehydropantoate. 5,10-Methylenetetrahydrofolate + 3-Methyl-2-oxobutanoic acid + H2O <=> Tetrahydrofolate + 2-Dehydropantoate (R01226, EC 2.1.2.11). Catalysed by 3-methyl-2-oxobutanoate hydroxymethyltransferase: panB (SJAV_15420).
  O-Phospho-L-homoserine <=> L-Threonine. O-Phospho-L-homoserine + H2O <=> L-Threonine + Orthophosphate (R01466, EC 4.2.3.1). Catalysed by threonine synthase: thrC (SJAV_22420).
  D-Glucose 1-phosphate <=> dTDP-glucose. dTTP + D-Glucose 1-phosphate <=> Diphosphate + dTDP-glucose (R02328, EC 2.7.7.24). Catalysed by glucose-1-phosphate thymidylyltransferase: SJAV_05280; UDP-N-acetylglucosamine diphosphorylase / glucose-1-phosphate thymidylyltransferase / UDP-N-acetylgalactosamine diphosphorylase / glucosamine-1-phosphate N-acetyltransferase / galactosamine-1-phosphate N-acetyltransferase: spn (SJAV_14560).
  dTDP-4-dehydro-beta-L-rhamnose <=> dTDP-L-rhamnose. dTDP-L-rhamnose + NADP+ <=> dTDP-4-dehydro-beta-L-rhamnose + NADPH + H+ (R02777, EC 1.1.1.133). Catalysed by dTDP-4-dehydrorhamnose reductase: SJAV_07770.
  Chorismate <=> Prephenate (R01715, EC 5.4.99.5). Catalysed by chorismate mutase / prephenate dehydrogenase: SJAV_06130.
  Phenylpyruvate <=> L-Phenylalanine. L-Phenylalanine + 2-Oxoglutarate <=> Phenylpyruvate + L-Glutamate (R00694, EC 2.6.1.1, 2.6.1.9). Catalysed by aspartate aminotransferase: SJAV_22270; histidinol-phosphate aminotransferase: SJAV_11380, hisC.
  Acetyl-CoA <=> Malonyl-CoA. ATP + Acetyl-CoA + HCO3- <=> ADP + Orthophosphate + Malonyl-CoA (R00742, EC 6.4.1.2). Catalysed by acetyl-CoA/propionyl-CoA carboxylase: SJAV_16080; acetyl-CoA/propionyl-CoA carboxylase: SJAV_16060; biotin carboxyl carrier protein: SJAV_16070.
  Acetate <=> Acetyl-CoA. ATP + Acetate + CoA <=> AMP + Diphosphate + Acetyl-CoA (R00235, EC 6.2.1.1). Catalysed by acetyl-CoA synthetase: SJAV_00340, SJAV_02390, SJAV_02470, acs_1 (SJAV_03670), SJAV_04830, acs_2 (SJAV_17350).
  Malonyl-CoA <=> Dodecanoyl-[acyl-carrier protein]. Malonyl-CoA + Acetyl-CoA <=> Dodecanoyl-[acyl-carrier protein] (R11671). Catalysed by 3-oxoacyl-[acyl-carrier protein] reductase: SJAV_05840, SJAV_10350, SJAV_21020, SJAV_23030.
  L-Aspartate <=> Oxaloacetate. L-Aspartate + 2-Oxoglutarate <=> Oxaloacetate + L-Glutamate (R00355, EC 2.6.1.1). Catalysed by aspartate aminotransferase: SJAV_22270.
  Glycerone phosphate <=> sn-Glycerol 1-phosphate. sn-Glycerol 1-phosphate + NAD+ <=> Glycerone phosphate + NADH + H+ (R05679, EC 1.1.1.261). Catalysed by glycerol-1-phosphate dehydrogenase [NAD(P)+]: SJAV_13340.
  Glycerone phosphate <=> sn-Glycerol 1-phosphate. sn-Glycerol 1-phosphate + NADP+ <=> Glycerone phosphate + NADPH + H+ (R05680, EC 1.1.1.261). Catalysed by glycerol-1-phosphate dehydrogenase [NAD(P)+]: SJAV_13340.
  Pyruvate <=> Phosphoenolpyruvate. ATP + Pyruvate + H2O <=> AMP + Phosphoenolpyruvate + Orthophosphate (R00199, EC 2.7.9.2). Catalysed by pyruvate, water dikinase: ppsA (SJAV_22380).
  Pyruvate <=> Phosphoenolpyruvate. ATP + Pyruvate <=> ADP + Phosphoenolpyruvate (R00200, EC 2.7.1.40). Catalysed by pyruvate kinase: pyk (SJAV_00600).
  Pyruvate <=> Acetyl-CoA. Pyruvate + CoA + NAD+ <=> Acetyl-CoA + CO2 + NADH + H+ (R00209, EC 1.2.1.104). Catalysed by dihydrolipoyl dehydrogenase: SJAV_03280, SJAV_17070.
  Pyruvate <=> Acetyl-CoA. 2 Reduced ferredoxin + Acetyl-CoA + CO2 + 2 H+ <=> 2 Oxidized ferredoxin + Pyruvate + CoA (R01196, EC 1.2.7.1, 1.2.7.11). Catalysed by pyruvate ferredoxin oxidoreductase alpha subunit: SJAV_02610; pyruvate ferredoxin oxidoreductase beta subunit: porB (SJAV_02620), SJAV_25080; pyruvate ferredoxin oxidoreductase delta subunit: SJAV_02600, SJAV_25060; pyruvate ferredoxin oxidoreductase gamma subunit: SJAV_02590, SJAV_25050; 2-oxoglutarate/2-oxoacid ferredoxin oxidoreductase subunit alpha: SJAV_06440, SJAV_07690; 2-oxoglutarate/2-oxoacid ferredoxin oxidoreductase subunit beta: SJAV_06430, SJAV_07700.
  L-Tyrosine <=> 3-(4-Hydroxyphenyl)pyruvate. L-Tyrosine + 2-Oxoglutarate <=> 3-(4-Hydroxyphenyl)pyruvate + L-Glutamate (R00734, EC 2.6.1.1, 2.6.1.9). Catalysed by aspartate aminotransferase: SJAV_22270; histidinol-phosphate aminotransferase: SJAV_11380, hisC.
  Menaquinone <=> Menaquinol. Menaquinone + H+ + NADH <=> Menaquinol + NAD+ (R02964, EC 1.6.5.2). Catalysed by NAD(P)H dehydrogenase (quinone): wrbA (SJAV_08830).
  Phylloquinol <=> Phylloquinone. Phylloquinone + NADH + H+ <=> Phylloquinol + NAD+ (R03816, EC 1.6.5.2). Catalysed by NAD(P)H dehydrogenase (quinone): wrbA.
  2-Oxoglutarate <=> Succinyl-CoA. 2 Reduced ferredoxin + Succinyl-CoA + CO2 + 2 H+ <=> 2 Oxidized ferredoxin + 2-Oxoglutarate + CoA (R01197, EC 1.2.7.11, 1.2.7.3). Catalysed by 2-oxoglutarate/2-oxoacid ferredoxin oxidoreductase subunit alpha: SJAV_06440, SJAV_07690; 2-oxoglutarate/2-oxoacid ferredoxin oxidoreductase subunit beta: SJAV_06430, SJAV_07700.
  2-Oxoglutarate <=> Succinyl-CoA. 2-Oxoglutarate + CoA + NAD+ <=> Succinyl-CoA + CO2 + NADH + H+ (R08549, EC 1.2.1.105). Catalysed by dihydrolipoyl dehydrogenase: SJAV_03280, SJAV_17070.
  Heme <=> Heme O. Heme + H2O + trans,trans-Farnesyl diphosphate <=> Heme O + Diphosphate (R07411, EC 2.5.1.141). Catalysed by heme o synthase: cyoE (SJAV_24920).
  3-Phospho-D-glycerate <=> 3-Phospho-D-glyceroyl phosphate. ATP + 3-Phospho-D-glycerate <=> ADP + 3-Phospho-D-glyceroyl phosphate (R01512, EC 2.7.2.3). Catalysed by phosphoglycerate kinase: SJAV_23180.
  L-Serine <=> Pyruvate. L-Serine <=> Pyruvate + Ammonia (R00220, EC 4.3.1.19). Catalysed by threonine dehydratase: ilvA (SJAV_12740).
  L-Homocysteine <=> L-Methionine. 5-Methyltetrahydropteroyltri-L-glutamate + L-Homocysteine <=> Tetrahydropteroyltri-L-glutamate + L-Methionine (R04405, EC 2.1.1.14). Catalysed by 5-methyltetrahydropteroyltriglutamate--homocysteine methyltransferase: SJAV_13780, SJAV_13790.
  D-Glycerate <=> 2-Phospho-D-glycerate. D-Glycerate + ATP <=> 2-Phospho-D-glycerate + ADP (R08572, EC 2.7.1.165). Catalysed by glycerate 2-kinase: SJAV_03830.
  2-Phospho-D-glycerate <=> Phosphoenolpyruvate. 2-Phospho-D-glycerate <=> Phosphoenolpyruvate + H2O (R00658, EC 4.2.1.11). Catalysed by enolase 1/2/3: eno (SJAV_22100).
  Ammonia <=> L-Glutamine. L-Glutamine + H2O <=> L-Glutamate + Ammonia (R00256, EC 3.5.1.2, 6.3.5.5). Catalysed by carbamoyl-phosphate synthase large subunit: carB; carbamoyl-phosphate synthase small subunit: carA; phosphoribosylformylglycinamidine synthase subunit PurQ / glutaminase: purQ (SJAV_24670).
  L-Proline <=> (S)-1-Pyrroline-5-carboxylate. L-Proline + NAD+ <=> (S)-1-Pyrroline-5-carboxylate + NADH + H+ (R01248, EC 1.5.1.2). Catalysed by pyrroline-5-carboxylate reductase: proC (SJAV_16640).
  L-Proline <=> (S)-1-Pyrroline-5-carboxylate. L-Proline + NADP+ <=> (S)-1-Pyrroline-5-carboxylate + NADPH + H+ (R01251, EC 1.5.1.2). Catalysed by pyrroline-5-carboxylate reductase: proC.
  ADP <=> ATP. ATP + NDP <=> ADP + Nucleoside triphosphate (R00331, EC 2.7.4.6). Catalysed by nucleoside-diphosphate kinase: ndk (SJAV_12570).
  S-Adenosylmethioninamine + Putrescine <=> Spermidine. S-Adenosylmethioninamine + Putrescine <=> 5'-Methylthioadenosine + Spermidine (R01920, EC 2.5.1.16). Catalysed by spermidine synthase: speE (SJAV_13370).
  D-Fructose 1,6-bisphosphate <=> Glycerone phosphate + D-Glyceraldehyde 3-phosphate (R01068, EC 4.1.2.13). Catalysed by fructose 1,6-bisphosphate aldolase/phosphatase: fbp (SJAV_12950); fructose-bisphosphate aldolase, class I: SJAV_06930.
  D-Glyceraldehyde 3-phosphate <=> Glycerone phosphate (R01015, EC 5.3.1.1). Catalysed by triosephosphate isomerase (TIM): tpiA (SJAV_03770).
  D-Glyceraldehyde 3-phosphate <=> 3-Phospho-D-glyceroyl phosphate. D-Glyceraldehyde 3-phosphate + Orthophosphate + NAD+ <=> 3-Phospho-D-glyceroyl phosphate + NADH + H+ (R01061, EC 1.2.1.59). Catalysed by glyceraldehyde-3-phosphate dehydrogenase (NAD(P)+) (phosphorylating): SJAV_23170.
  D-Glyceraldehyde 3-phosphate <=> 3-Phospho-D-glyceroyl phosphate. D-Glyceraldehyde 3-phosphate + Orthophosphate + NADP+ <=> 3-Phospho-D-glyceroyl phosphate + NADPH + H+ (R01063, EC 1.2.1.59). Catalysed by glyceraldehyde-3-phosphate dehydrogenase (NAD(P)+) (phosphorylating): SJAV_23170.
  D-Glyceraldehyde 3-phosphate + D-Fructose 6-phosphate <=> D-Erythrose 4-phosphate + D-Xylulose 5-phosphate. D-Fructose 6-phosphate + D-Glyceraldehyde 3-phosphate <=> D-Erythrose 4-phosphate + D-Xylulose 5-phosphate (R01067, EC 2.2.1.1). Catalysed by transketolase: SJAV_06110, SJAV_06120.
  D-Glyceraldehyde 3-phosphate + Sedoheptulose 7-phosphate <=> D-Xylulose 5-phosphate + D-Ribose 5-phosphate. Sedoheptulose 7-phosphate + D-Glyceraldehyde 3-phosphate <=> D-Ribose 5-phosphate + D-Xylulose 5-phosphate (R01641, EC 2.2.1.1). Catalysed by transketolase: SJAV_06110, SJAV_06120.
  D-Ribose 5-phosphate <=> D-Ribulose 5-phosphate (R01056, EC 5.3.1.6). Catalysed by ribose 5-phosphate isomerase A: rpiA (SJAV_23080).
  D-Fructose 6-phosphate <=> D-Fructose 1,6-bisphosphate. D-Fructose 1,6-bisphosphate + H2O <=> D-Fructose 6-phosphate + Orthophosphate (R00762, EC 3.1.3.11). Catalysed by fructose 1,6-bisphosphate aldolase/phosphatase: fbp.
  2-Oxoadipate <=> Glutaryl-CoA. 2-Oxoadipate + CoA + NAD+ <=> Glutaryl-CoA + CO2 + NADH + H+ (R01933, EC 1.2.1.-). Catalysed by dihydrolipoyl dehydrogenase: SJAV_03280, SJAV_17070.
  Indole <=> L-Tryptophan. L-Serine + Indole <=> L-Tryptophan + H2O (R00674, EC 4.2.1.20). Catalysed by tryptophan synthase alpha chain: trpA.
  S-Adenosyl-L-methionine <=> S-Adenosylmethioninamine. S-Adenosyl-L-methionine + H+ <=> S-Adenosylmethioninamine + CO2 (R00178, EC 4.1.1.50). Catalysed by S-adenosylmethionine decarboxylase: speD_1 (SJAV_23100), speD_2 (SJAV_24230).
  L-Arginine <=> L-Citrulline. L-Arginine + H2O <=> L-Citrulline + Ammonia (R00552, EC 3.5.3.6). Catalysed by arginine deiminase: SJAV_19350.
  Agmatine <=> Putrescine. Agmatine + H2O <=> Putrescine + Urea (R01157, EC 3.5.3.11). Catalysed by agmatinase: speB_1 (SJAV_13440), speB_2 (SJAV_19690).
  Agmatine <=> N1-[(S)-3-amino-3-carboxypropyl]agmatine. N1-[(S)-3-amino-3-carboxypropyl]agmatine + NADP+ + H2O <=> Agmatine + L-Aspartate 4-semialdehyde + NADPH + H+ (R13291, EC 1.5.1.55). Catalysed by carboxyaminopropylagmatine dehydrogenase: SJAV_19800.
  Propanoyl-CoA <=> (S)-Methylmalonyl-CoA. ATP + Propanoyl-CoA + HCO3- <=> ADP + Orthophosphate + (S)-Methylmalonyl-CoA (R01859, EC 6.4.1.3). Catalysed by acetyl-CoA/propionyl-CoA carboxylase: SJAV_16080; acetyl-CoA/propionyl-CoA carboxylase: SJAV_16060; biotin carboxyl carrier protein: SJAV_16070.
  Prephenate <=> 3-(4-Hydroxyphenyl)pyruvate. Prephenate + NAD+ <=> 3-(4-Hydroxyphenyl)pyruvate + CO2 + NADH + H+ (R01728, EC 1.3.1.12). Catalysed by chorismate mutase / prephenate dehydrogenase: SJAV_06130.
  Isocitrate <=> Oxalosuccinate. Isocitrate + NADP+ <=> Oxalosuccinate + NADPH + H+ (R01899, EC 1.1.1.42). Catalysed by isocitrate dehydrogenase: SJAV_05110.
  Oxalosuccinate <=> 2-Oxoglutarate. Oxalosuccinate <=> 2-Oxoglutarate + CO2 (R00268, EC 1.1.1.42). Catalysed by isocitrate dehydrogenase: SJAV_05110.
  (S)-Malate <=> Fumarate. (S)-Malate <=> Fumarate + H2O (R01082, EC 4.2.1.2). Catalysed by fumarate hydratase, class II: SJAV_03710.
  D-Glucose <=> D-Glucono-1,5-lactone. D-Glucose + NADP+ <=> D-Glucono-1,5-lactone + NADPH + H+ (R07147, EC 1.1.1.359). Catalysed by aldose 1-dehydrogenase [NAD(P)+]: SJAV_02960.
  D-Glucose 6-phosphate <=> 1D-myo-Inositol 3-phosphate (R07324, EC 5.5.1.4). Catalysed by myo-inositol-1-phosphate synthase: SJAV_05660, SJAV_22360.
  1D-myo-Inositol 3-phosphate <=> myo-Inositol. 1D-myo-Inositol 3-phosphate + H2O <=> myo-Inositol + Orthophosphate (R01187, EC 3.1.3.25). Catalysed by myo-inositol-1(or 4)-monophosphatase: SJAV_15600.
  Starch <=> D-Glucose 1-phosphate. Starch + Orthophosphate <=> Amylose + D-Glucose 1-phosphate (R02111, EC 2.4.1.1). Catalysed by glycogen phosphorylase: SJAV_10000.
  alpha,alpha-Trehalose <=> D-Glucose. alpha,alpha-Trehalose + H2O <=> 2 D-Glucose (R00010, EC 3.2.1.28). Catalysed by alpha,alpha-trehalase: treH1 (SJAV_10020), treH2 (SJAV_20600).
  O-Succinyl-L-homoserine <=> Succinate + L-Cystathionine. O-Succinyl-L-homoserine + L-Cysteine <=> L-Cystathionine + Succinate (R03260, EC 2.5.1.48). Catalysed by cystathionine gamma-synthase: SJAV_15160.
  Succinate <=> Succinyl-CoA. ATP + Succinate + CoA <=> ADP + Orthophosphate + Succinyl-CoA (R00405, EC 6.2.1.5). Catalysed by succinyl-CoA synthetase alpha subunit: sucD (SJAV_20720); succinyl-CoA synthetase beta subunit: SJAV_20710.
  Succinate <=> Fumarate. Quinone + Succinate <=> Hydroquinone + Fumarate (R02164, EC 1.3.5.1). Catalysed by succinate dehydrogenase flavoprotein subunit: SJAV_15060; succinate dehydrogenase iron-sulfur subunit: SJAV_15070, SJAV_25540; succinate dehydrogenase cytochrome b subunit: SJAV_15080, SJAV_25530; succinate dehydrogenase subunit D: SJAV_15090.
  L-Threonine <=> 2-Oxobutanoate. L-Threonine <=> 2-Oxobutanoate + Ammonia (R00996, EC 4.3.1.19). Catalysed by threonine dehydratase: ilvA.
  Aminofructose 6-phosphate <=> Iminoerythrose 4-phosphate. Aminofructose 6-phosphate + D-Ribose 5-phosphate <=> Iminoerythrose 4-phosphate + Sedoheptulose 7-phosphate (R06590, EC 2.2.1.1). Catalysed by transketolase: SJAV_06110, SJAV_06120.
  L-Asparagine <=> L-Aspartate. L-Asparagine + H2O <=> L-Aspartate + Ammonia (R00485, EC 3.5.1.1). Catalysed by L-asparaginase / beta-aspartyl-peptidase: SJAV_02190.
  Butanoyl-CoA <=> Crotonoyl-CoA. Butanoyl-CoA + FAD <=> FADH2 + Crotonoyl-CoA (R01175, EC 1.3.8.1). Catalysed by butyryl-CoA dehydrogenase: SJAV_05960.
  alpha-D-Glucose <=> beta-D-Glucose (R01602, EC 5.1.3.3). Catalysed by aldose 1-epimerase: SJAV_20170.
  (S)-3-Hydroxybutanoyl-CoA <=> Crotonoyl-CoA. (S)-3-Hydroxybutanoyl-CoA <=> Crotonoyl-CoA + H2O (R03026, EC 4.2.1.17). Catalysed by enoyl-CoA hydratase: SJAV_07870.
  (S)-2-Methylbutanoyl-CoA <=> 2-Methylbut-2-enoyl-CoA. (S)-2-Methylbutanoyl-CoA + Acceptor <=> 2-Methylbut-2-enoyl-CoA + Reduced acceptor (R03172, EC 1.3.8.1). Catalysed by butyryl-CoA dehydrogenase: SJAV_05960.
  5-Phosphoribosylamine <=> 5'-Phosphoribosylglycinamide. ATP + 5-Phosphoribosylamine + Glycine <=> ADP + Orthophosphate + 5'-Phosphoribosylglycinamide (R04144, EC 6.3.4.13). Catalysed by phosphoribosylamine---glycine ligase: purD (SJAV_24710).
  5'-Phosphoribosyl-N-formylglycinamide <=> 2-(Formamido)-N1-(5'-phosphoribosyl)acetamidine. ATP + 5'-Phosphoribosyl-N-formylglycinamide + L-Glutamine + H2O <=> ADP + Orthophosphate + 2-(Formamido)-N1-(5'-phosphoribosyl)acetamidine + L-Glutamate (R04463, EC 6.3.5.3). Catalysed by phosphoribosylformylglycinamidine synthase subunit PurS: purS (SJAV_24660); phosphoribosylformylglycinamidine synthase subunit PurQ / glutaminase: purQ; phosphoribosylformylglycinamidine synthase subunit PurL: purL (SJAV_24680).
  2-(Formamido)-N1-(5'-phosphoribosyl)acetamidine <=> Aminoimidazole ribotide. ATP + 2-(Formamido)-N1-(5'-phosphoribosyl)acetamidine <=> ADP + Orthophosphate + Aminoimidazole ribotide (R04208, EC 6.3.3.1). Catalysed by phosphoribosylformylglycinamidine cyclo-ligase: purM (SJAV_24720).
  Aminoimidazole ribotide <=> 5-Carboxyamino-1-(5-phospho-D-ribosyl)imidazole. ATP + Aminoimidazole ribotide + HCO3- <=> ADP + Orthophosphate + 5-Carboxyamino-1-(5-phospho-D-ribosyl)imidazole (R07404, EC 6.3.4.18). Catalysed by 5-(carboxyamino)imidazole ribonucleotide synthase: SJAV_18030.
  5-Carboxyamino-1-(5-phospho-D-ribosyl)imidazole <=> 1-(5-Phospho-D-ribosyl)-5-amino-4-imidazolecarboxylate (R07405, EC 5.4.99.18). Catalysed by 5-(carboxyamino)imidazole ribonucleotide mutase: purE (SJAV_18020).
  1-(5'-Phosphoribosyl)-5-amino-4-(N-succinocarboxamide)-imidazole <=> 1-(5'-Phosphoribosyl)-5-amino-4-imidazolecarboxamide. 1-(5'-Phosphoribosyl)-5-amino-4-(N-succinocarboxamide)-imidazole <=> Fumarate + 1-(5'-Phosphoribosyl)-5-amino-4-imidazolecarboxamide (R04559, EC 4.3.2.2). Catalysed by adenylosuccinate lyase: purB (SJAV_12670).
  (2S,3S)-3-Hydroxy-2-methylbutanoyl-CoA <=> 2-Methylbut-2-enoyl-CoA. (2S,3S)-3-Hydroxy-2-methylbutanoyl-CoA <=> 2-Methylbut-2-enoyl-CoA + H2O (R04204, EC 4.2.1.17). Catalysed by enoyl-CoA hydratase: SJAV_07870.
  Sucrose <=> D-Fructose. Sucrose + H2O <=> D-Fructose + D-Glucose (R00801, EC 3.2.1.20). Catalysed by alpha-glucosidase: malA (SJAV_00120).
  Links UDP-glucose and UDP-6-sulfoquinovose. UDP-glucose + Sulfite <=> UDP-6-sulfoquinovose + H2O (R05775, EC 3.13.1.1). Catalysed by UDP-sulfoquinovose synthase: agl3 (SJAV_06960).
  Enzyme N6-(dihydrolipoyl)lysine + NAD+ <=> Enzyme N6-(lipoyl)lysine + NADH + H+ (R07618, EC 1.8.1.4). Catalysed by dihydrolipoyl dehydrogenase: SJAV_03280, SJAV_17070.

Other genes on the map:
  SJAV_11600: [LysW]-aminoadipate/[LysW]-glutamate kinase [K05828; EC 2.7.2.17, 2.7.2.19]
  argC (SJAV_11610): [amino group carrier protein]-6-phospho-L-2-aminoadipate/5-phospho-L-glutamate reductase [K05829; EC 1.2.1.103, 1.2.1.106]

Modules complete in this genome:
  Tryptophan biosynthesis, chorismate => tryptophan (M00023)
  C10-C20 isoprenoid biosynthesis, bacteria (M00364)
  C10-C20 isoprenoid biosynthesis, archaea (M00365)
  C5 isoprenoid biosynthesis, mevalonate pathway (M00095)
  Leucine biosynthesis, 2-oxoisovalerate => 2-oxoisocaproate (M00432)
